Starch and sucrose metabolism in Acetivibrio thermocellus ATCC 27405
Subsystem of KBase model GCF_000015865.1, a genome-scale metabolic model of Acetivibrio thermocellus ATCC 27405. It holds 4 reactions and 5 genes.
The model file names no subsystems; reactions are grouped by the subsystem or pathway that their identifiers have in BiGG, VMH, KEGG or MetaCyc, so a group may be only a fragment of its pathway.

reaction | equation | compartment | EC | gene rule | PMID
rxn00695_c0: ATP:alpha-D-glucose-1-phosphate adenylyltransferase | ATP + Glucose-1-phosphate ⇌ PPi + ADPglucose | cytosol | 2.7.7.27 | glgD [CTHE_RS16545] and CTHE_RS16540 | -
rxn00020_c0: cellobiose glucohydrolase | H2O + CELB → 2 beta-D-Glucose | cytosol | 3.2.1.21 | CTHE_RS01105 and CTHE_RS06525 | -
rxn00702_c0: CTP:alpha-D-glucose-1-phosphate cytidylyltransferase | CTP + Glucose-1-phosphate ⇌ PPi + CDP-glucose | cytosol | 2.7.7.33 | rfbF [CTHE_RS13375] | -
rxn00222_c0: cellobiose glucohydrolase | H2O + CELB → 2 D-Glucose | cytosol | 3.2.1.21, 3.2.1.74 | CTHE_RS01105 and CTHE_RS06525 | -

Genes: glgD, CTHE_RS16540, CTHE_RS01105, CTHE_RS06525, rfbF